Lactobacillus salivarius strain KLW004 (Tjmoutinho/Lactobacillus): Folate biosynthesis
Organism: Ligilactobacillus salivarius
7 reactions and 3 genes.
The model file names no subsystems; reactions are grouped by the subsystem or pathway that their identifiers have in BiGG, VMH, KEGG or MetaCyc, so a group may be only a fragment of its pathway.

- H2O + GTP => Formamidopyrimidine nucleoside triphosphate in the cytosol. GTP 8,9-hydrolase (EC 3.5.4.16), encoded by 1624__SBML_DOT]SBML_DOT__peg_._1084.
- H2O + Formamidopyrimidine nucleoside triphosphate <=> Formate + H+ + 2,5-Diaminopyrimidine nucleoside triphosphate in the cytosol. formamidopyrimidine nucleoside triphosphate amidohydrolase (EC 3.5.4.16), encoded by 1624__SBML_DOT]SBML_DOT__peg_._1084.
- 2,5-Diaminopyrimidine nucleoside triphosphate <=> 2,5-Diamino-6-(5'-triphosphoryl-3',4'-trihydroxy-2'-oxopentyl)- amino-4-oxopyrimidine in the cytosol. 2,5-Diaminopyrimidine nucleoside triphosphate mutase (EC 3.5.4.16), encoded by 1624__SBML_DOT]SBML_DOT__peg_._1084.
- 2,5-Diamino-6-(5'-triphosphoryl-3',4'-trihydroxy-2'-oxopentyl)- amino-4-oxopyrimidine => H2O + 7,8-Dihydroneopterin 3'-triphosphate in the cytosol. 2-Amino-4-hydroxy-6-(erythro-1,2,3-trihydroxypropyl) dihydropteridine triphosphate hydrolase (EC 3.5.4.16), encoded by 1624__SBML_DOT]SBML_DOT__peg_._1084.
- 3 H2O + 7,8-Dihydroneopterin 3'-triphosphate => 3 Phosphate + 3 H+ + Dihydroneopterin in the cytosol. 2-Amino-4-hydroxy-6-(erythro-1,2,3-trihydroxypropyl) dihydropteridine triphosphate phosphohydrolase (alkaline optimum) (EC 3.1.3.1), encoded by 1624__SBML_DOT]SBML_DOT__peg_._1621.
- ATP + L-Glutamate + Dihydropteroate => ADP + Phosphate + H+ + Dihydrofolate in the cytosol. 7,8-dihydropteroate:L-glutamate ligase (ADP-forming) (EC 6.3.2.12, 6.3.2.17), encoded by 1624__SBML_DOT]SBML_DOT__peg_._2267 and 1624__SBML_DOT]SBML_DOT__peg_._2267.
- ATP + L-Glutamate + Tetrahydrofolate => ADP + Phosphate + H+ + THF-L-glutamate in the cytosol. Tetrahydrofolate:L-glutamate gamma-ligase (ADP-forming) (EC 6.3.2.17), encoded by 1624__SBML_DOT]SBML_DOT__peg_._2267 and 1624__SBML_DOT]SBML_DOT__peg_._2267.

Genes: 1624__SBML_DOT]SBML_DOT__peg_._1084, 1624__SBML_DOT]SBML_DOT__peg_._1621, 1624__SBML_DOT]SBML_DOT__peg_._2267